Cardiolipin Biosynthesis CL(16:0/18:4(6Z,9Z,12Z,15Z)/16:0/20:2(11Z,14Z)) (SMP0206686)

Organism: Homo sapiens
Category: Metabolite Pathway / Metabolic

Description
Cardiolipin (CL) is an important component of the inner mitochondrial membrane where it constitutes about 20% of the total lipid composition. It is essential for the optimal function of numerous enzymes that are involved in mitochondrial energy metabolism (Wikipedia). Cardiolipin biosynthesis occurs mainly in the mitochondria, but there also exists an alternative synthesis route for CDP-diacylglycerol that takes place in the endoplasmic reticulum. This second route may supplement this pathway. All membrane-localized enzymes are coloured dark green in the image. First, dihydroxyacetone phosphate (or glycerone phosphate) from glycolysis is used by the cytosolic enzyme glycerol-3-phosphate dehydrogenase [NAD(+)] to synthesize sn-glycerol 3-phosphate. Second, the mitochondrial outer membrane enzyme glycerol-3-phosphate acyltransferase esterifies an acyl-group to the sn-1 position of sn-glycerol 3-phosphate to form 1-acyl-sn-glycerol 3-phosphate (lysophosphatidic acid or LPA). Third, the enzyme 1-acyl-sn-glycerol-3-phosphate acyltransferase converts LPA into phosphatidic acid (PA or 1,2-diacyl-sn-glycerol 3-phosphate) by esterifying an acyl-group to the sn-2 position of the glycerol backbone. PA is then transferred to the inner mitochondrial membrane to continue cardiolipin synthesis. Fourth, magnesium-dependent phosphatidate cytidylyltransferase catalyzes the conversion of PA into CDP-diacylglycerol. Fifth, CDP-diacylglycerol--glycerol-3-phosphate 3-phosphatidyltransferase synthesizes phosphatidylglycerophosphate (PGP). Sixth, phosphatidylglycerophosphatase and protein-tyrosine phosphatase dephosphorylates PGP to form phosphatidylglycerol (PG). Last, cardiolipin synthase catalyzes the synthesis of cardiolipin by transferring a phosphatidyl group from a second CDP-diacylglycerol to PG. It requires a divalent metal cation cofactor.

Proteins
Glycerol-3-phosphate dehydrogenase [NAD(+)], cytoplasmic (GPD1, P21695); 1-Acyl-sn-glycerol-3-phosphate acyltransferase epsilon (AGPAT5, Q9NUQ2); Phosphatidate cytidylyltransferase 2 (CDS2, O95674); CDP-diacylglycerol--glycerol-3-phosphate 3-phosphatidyltransferase, mitochondrial (PGS1, Q32NB8); Phosphatidylglycerophosphatase and protein-tyrosine phosphatase 1 (PTPMT1, Q8WUK0); Cardiolipin synthase (CRLS1, Q9UJA2); Glycerol-3-phosphate acyltransferase

Genes in the diagram
GPAM

Metabolites
Coenzyme A; Cytidine monophosphate; Cytidine triphosphate; Dihydroxyacetone phosphate; Glycerol 3-phosphate; Hydrogen Ion; LysoPA(16:0/0:0); NAD; NADH; PA(16:0/18:4(6Z,9Z,12Z,15Z)); PG(16:0/16:0); Phosphate; Pyrophosphate; Stearidonoyl-CoA; Water

Reactions among these elements
1. Dihydroxyacetone phosphate + NADH => Glycerol 3-phosphate + NAD; catalysed by Glycerol-3-phosphate dehydrogenase [NAD(+)], cytoplasmic (GPD1)
2. LysoPA(16:0/0:0) + Stearidonoyl-CoA => Coenzyme A + PA(16:0/18:4(6Z,9Z,12Z,15Z)); catalysed by 1-Acyl-sn-glycerol-3-phosphate acyltransferase epsilon

References
PMID 16678169, PMID 21173190, PMID 22409430, PMID 18238778, PMID 16460752, PMID 24549054, PMID 7772607, PMID 14702039, PMID 17974005